Triacylglycerol Degradation TG(20:0/18:2(9Z,12Z)/18:3(9Z,12Z,15Z)) (SMP0013527, PW014391)

Organism: Arabidopsis thaliana
Category: Metabolite Pathway / Metabolic

Description:
In higher plants, the primary seed storage reserve is triacylglycerol rather than carbohydrates. Thus, triacylglycerol degradation is an important pathway from which plants obtain energy for growth. First, triacylglycerol lipase, an enzyme localized to the oil body (storage vacuole) membrane, catalyzes the conversion of a triglyceride into a 1,2-diglyceride. Second, the predicted enzyme diglyceride lipase (coloured orange in the image) is theorized to catalyze the conversion of a 1,2-diglyceride iinto a 2-acylglycerol. Third, a 2-acylglycerol is spontaneously converted into a 1-monoglyceride. Fourth, acylhydrolase catalyzes the conversion of a 1-monoglyceride into glycerol. Fifth, glycerol kinase catalyzes the conversion of glycerol into glycerol 3-phosphate. Sixth, glycerol-3-phosphate dehydrogenase (coloured dark green in the image), localized to the mitochondrial inner membrane, catalyzes the conversion of glycerol 3-phosphate into glycerone phosphate.

Proteins:
glycerol kinase (NHO1, Q9M8L4); acylhydrolase (DSEL, O49523); glycerol 3-phosphate transporter (?, Z0Z000); glycerol-3-phosphate dehydrogenase (SDP6, Q9SS48); diglyceride lipase (?, Z0Z000); triacylglycerol lipase (SDP1, Q9LZA6)

Metabolites:
Adenosine diphosphate; Adenosine triphosphate; Alpha-Linolenic acid; Arachidic acid; DG(20:0/18:2(9Z,12Z)/0:0); Glycerol; Glycerol 3-phosphate; Glycerone phosphate; Hydrogen Ion; Linoleic acid; MG(0:0/18:2(9Z,12Z)/0:0); MG(18:2(9Z,12Z)/0:0/0:0); TG(20:0/18:2(9Z,12Z)/18:3(9Z,12Z,15Z)); Water; an electron-transfer quinone; electron-transfer quinol

Reactions and transport:
1. Water + TG(20:0/18:2(9Z,12Z)/18:3(9Z,12Z,15Z)) => Alpha-Linolenic acid + Hydrogen Ion + DG(20:0/18:2(9Z,12Z)/0:0); enzyme: triacylglycerol lipase (SDP1); EC 3.1.1.3
2. Water + DG(20:0/18:2(9Z,12Z)/0:0) => Arachidic acid + Hydrogen Ion + MG(0:0/18:2(9Z,12Z)/0:0); enzyme: diglyceride lipase (?); EC 3.1.1.34/3.1.1.79
3. MG(0:0/18:2(9Z,12Z)/0:0) => MG(18:2(9Z,12Z)/0:0/0:0); spontaneous
4. Water + MG(18:2(9Z,12Z)/0:0/0:0) => Glycerol + Linoleic acid + Hydrogen Ion; enzyme: acylhydrolase (DSEL); EC 3.1.1.23
5. Glycerol + Adenosine triphosphate <=> Adenosine diphosphate + Hydrogen Ion + Glycerol 3-phosphate; enzyme: glycerol kinase (NHO1); EC 2.7.1.30
6. Transport: Glycerol 3-phosphate [Cytosol] => Glycerol 3-phosphate [Mitochondrial Inner Membrane]; transporter: glycerol 3-phosphate transporter (?)
7. Glycerol 3-phosphate + an electron-transfer quinone => Glycerone phosphate + electron-transfer quinol; enzyme: glycerol-3-phosphate dehydrogenase (SDP6); EC 1.1.5.3

Linked pathways:
diacylglycerol and triacylglycerol biosynthesis via TG(20:0/18:2(9Z,12Z)/18:3(9Z,12Z,15Z))

References:
PMID 22303259, PMID 21477884, PMID 14756771, PMID 12586344, PMID 11130712, PMID 27862469, PMID 11130713